A KEGG organism pathway
Organism: Salmonella enterica subsp. enterica serovar Typhi Ty2 (Prokaryotes > Bacteria > Enterobacteria > Salmonella)
Genes are placed on KEGG's reference pathway by orthology. The organism may not use every step.

Reaction sequence 1
(1) D-Glucose 1-phosphate => ADP-glucose. ATP + D-Glucose 1-phosphate <=> Diphosphate + ADP-glucose (R00948, EC 2.7.7.27). Catalysed by glucose-1-phosphate adenylyltransferase: glgC (t3984).
(2) ADP-glucose => Amylose. ADP-glucose + Amylose <=> ADP + Amylose (R02421, EC 2.4.1.21). Catalysed by starch synthase: glgA (t3985).
(3) Amylose <=> Starch (R02110, EC 2.4.1.18). Catalysed by 1,4-alpha-glucan branching enzyme: glgB (t3982).
(4) Starch => Maltodextrin. Starch + n H2O <=> (n+1) Maltodextrin (R11261, EC 3.2.1.68). Catalysed by isoamylase: glgX (t1471).
(5) Maltodextrin <=> 1-alpha-D-[(1->4)-alpha-D-Glucosyl](n-1)-alpha-D-glucopyranoside (R01824, EC 5.4.99.15). Catalysed by (1->4)-alpha-D-glucan 1-alpha-D-glucosylmutase: t1472.
(6) 1-alpha-D-[(1->4)-alpha-D-Glucosyl](n-1)-alpha-D-glucopyranoside => alpha,alpha-Trehalose. 1-alpha-D-[(1->4)-alpha-D-Glucosyl](n-1)-alpha-D-glucopyranoside + H2O <=> alpha,alpha-Trehalose + Maltodextrin (R11256, EC 3.2.1.141). Catalysed by maltooligosyltrehalose trehalohydrolase: t1473.

Reaction sequence 2
(1) Starch => D-Glucose 1-phosphate. Starch + Orthophosphate <=> Amylose + D-Glucose 1-phosphate (R02111, EC 2.4.1.1). Catalysed by glycogen phosphorylase: glgP (t3986), malP (t3992); 4-alpha-glucanotransferase: malQ (t3993); glycogen debranching enzyme: glgX (t3983).
(2) D-Glucose 1-phosphate <=> D-Glucose 6-phosphate (R08639, EC 5.4.2.2). Catalysed by phosphoglucomutase: pgm (t2177).

Further reactions
- D-Glucose 1-phosphate => UDP-glucose. UTP + D-Glucose 1-phosphate <=> Diphosphate + UDP-glucose (R00289, EC 2.7.7.9). Catalysed by UTP--glucose-1-phosphate uridylyltransferase: galF (t0774), galU (t1663).
- D-Glucose 1-phosphate => CDP-glucose. CTP + D-Glucose 1-phosphate <=> Diphosphate + CDP-glucose (R00956, EC 2.7.7.33). Catalysed by glucose-1-phosphate cytidylyltransferase: rfbF (t0780).
- D-Glucose => D-Glucose 6-phosphate. ATP + D-Glucose <=> ADP + D-Glucose 6-phosphate (R00299, EC 2.7.1.2). Catalysed by glucokinase: glk (t0454).
- alpha,alpha-Trehalose => D-Glucose. alpha,alpha-Trehalose + H2O <=> 2 D-Glucose (R00010, EC 3.2.1.28). Catalysed by alpha,alpha-trehalase: treF (t3914).
- D-Glucose 6-phosphate <=> D-Fructose 6-phosphate (R00771, EC 5.3.1.9). Catalysed by glucose-6-phosphate isomerase: pgi (t4127).
- UDP-glucose + D-Glucose 6-phosphate => alpha,alpha'-Trehalose 6-phosphate. UDP-glucose + alpha-D-Glucose 6-phosphate <=> UDP + alpha,alpha'-Trehalose 6-phosphate (R02737, EC 2.4.1.15). Catalysed by trehalose 6-phosphate synthase: otsA (t0949).
- alpha,alpha'-Trehalose 6-phosphate => D-Glucose + D-Glucose 6-phosphate. H2O + alpha,alpha'-Trehalose 6-phosphate <=> D-Glucose + D-Glucose 6-phosphate (R00837, EC 3.2.1.93). Catalysed by trehalose-6-phosphate hydrolase: treC (t4488).
- alpha,alpha'-Trehalose 6-phosphate => alpha,alpha-Trehalose. alpha,alpha'-Trehalose 6-phosphate + H2O <=> alpha,alpha-Trehalose + Orthophosphate (R02778, EC 3.1.3.12). Catalysed by trehalose 6-phosphate phosphatase: otsB (t0948).
- alpha,alpha-Trehalose => alpha,alpha'-Trehalose 6-phosphate. alpha,alpha-Trehalose + Protein N(pi)-phospho-L-histidine <=> alpha,alpha'-Trehalose 6-phosphate + Protein histidine (R02780, EC 2.7.1.201). Catalysed by sugar PTS system EIIA component: crr (t0424); trehalose PTS system EIIBC or EIIBCA component: treB (t4489).
- Cellobiose => D-Glucose. Cellobiose + H2O <=> 2 D-Glucose (R00306, EC 3.2.1.21). Catalysed by beta-glucosidase: bglX (t0689).
- Cellobiose => 6-Phospho-beta-D-glucosyl-(1,4)-D-glucose. Protein N(pi)-phospho-L-histidine + Cellobiose <=> Protein histidine + 6-Phospho-beta-D-glucosyl-(1,4)-D-glucose (R11172, EC 2.7.1.205). Catalysed by cellobiose PTS system EIIA component: celC (t1193); cellobiose PTS system EIIB component: celA (t1191); cellobiose PTS system EIIC component: celB (t1192).
- 6-Phospho-beta-D-glucosyl-(1,4)-D-glucose => D-Glucose 6-phosphate + D-Glucose. 6-Phospho-beta-D-glucosyl-(1,4)-D-glucose + H2O <=> D-Glucose + D-Glucose 6-phosphate (R00839, EC 3.2.1.86). Catalysed by 6-phospho-beta-glucosidase: celF (t1195); 6-phospho-beta-glucosidase: bglA (t2969), t3743.
- Cellodextrin => Cellobiose + D-Glucose. Cellodextrin + (n-2) H2O <=> (n-2) D-Glucose + Cellobiose (R02887, EC 3.2.1.21). Catalysed by beta-glucosidase: bglX.
- Starch <=> Dextrin + Maltose (R02112, EC 3.2.1.1). Catalysed by alpha-amylase: amyA (t0914), malS (t3855).
- Maltose => D-Glucose. Maltose + H2O <=> 2 D-Glucose (R00028, EC 3.2.1.20). Catalysed by alpha-glucosidase: malZ (t2462).
- Maltose => Maltose 6'-phosphate. Protein N(pi)-phospho-L-histidine + Maltose <=> Protein histidine + Maltose 6'-phosphate (R04111, EC 2.7.1.208). Catalysed by sugar PTS system EIIA component: crr.
- Maltose => D-Glucose + Amylose. Amylose + n D-Glucose <=> n Maltose (R05196, EC 2.4.1.25). Catalysed by 4-alpha-glucanotransferase: malQ.
- Maltodextrin => Maltose. Maltodextrin + H2O <=> Maltose (R11262, EC 3.2.1.1). Catalysed by alpha-amylase: amyA, malS.
- Sucrose => D-Glucose + D-Fructose. Sucrose + H2O <=> D-Fructose + D-Glucose (R00801, EC 3.2.1.20). Catalysed by alpha-glucosidase: malZ.
- D-Fructose => D-Fructose 6-phosphate. ATP + D-Fructose <=> ADP + D-Fructose 6-phosphate (R00760, EC 2.7.1.4). Catalysed by fructokinase: yajF (t2471).
- Sucrose => Sucrose 6-phosphate. Sucrose + Protein N(pi)-phospho-L-histidine <=> Sucrose 6-phosphate + Protein histidine (R00811, EC 2.7.1.211). Catalysed by sucrose PTS system EIIBCA or EIIBC component: t0287.
- UDP-glucose => Cellulose. UDP-glucose + Cellulose <=> UDP + Cellulose (R02889, EC 2.4.1.12). Catalysed by cellulose synthase (UDP-forming): yhjO (t3898).
- beta-D-Glucoside => D-Glucose. beta-D-Glucoside + H2O <=> D-Glucose + ROH (R03527, EC 3.2.1.21). Catalysed by beta-glucosidase: bglX.

Compounds on the reference map, across all species
UDP-glucose; D-Glucose; D-Fructose 6-phosphate; Sucrose; D-Glucose 6-phosphate; D-Fructose; D-Glucose 1-phosphate; Cellobiose; Maltose; Isomaltose; Starch; Dextran; GDP-glucose; ADP-glucose; CDP-glucose; beta-D-Glucose 1-phosphate; alpha,alpha'-Trehalose 6-phosphate; Amylose; Dextrin; Cellulose; beta-D-Glucoside; 1,3-beta-D-Glucan; Cyclomaltodextrin; alpha,alpha-Trehalose; alpha-D-Glucose 1,6-bisphosphate; Levanbiose; Cellodextrin; Maltodextrin; Sucrose 6'-phosphate; Maltose 6'-phosphate; (2,1-beta-D-Fructosyl)n; 6-Phospho-beta-D-glucosyl-(1,4)-D-glucose; 3-Ketosucrose; Levan; 1-alpha-D-[(1->4)-alpha-D-Glucosyl](n-1)-alpha-D-glucopyranoside; Sucrose 6-phosphate; alpha-Maltose 1-phosphate

The pathway described above: Starch and sucrose metabolism - Salmonella enterica subsp. enterica serovar Typhi Ty2
KEGG pathway stt00500
Class: Metabolism > Carbohydrate metabolism

Modules complete in this genome
- Trehalose biosynthesis, D-glucose-1P => trehalose (M00565)
- Glycogen degradation, glycogen => glucose-6P (M00855)
- Glycogen biosynthesis, glucose-1P => glycogen/starch (M00854)

Related pathways
- Glycolysis / Gluconeogenesis; Amino sugar and nucleotide sugar metabolism
